Pathway: Styrene degradation - Microcystis sp. BLCC-F210
KEGG pathway mibl00643
Organism: Microcystis sp. BLCC-F210 (Prokaryotes > Bacteria > Cyanobacteriota > Microcystis)
Projected from a reference pathway through KEGG orthologs, so not all of it need apply to this organism.
Only part of this genome's gene assignments is listed here.
Class: Metabolism > Xenobiotics biodegradation and metabolism

## Reactions
* Acrylamide => Acrylic acid. Acrylic acid + Ammonia <=> Acrylamide + H2O (R05551, EC 3.5.1.4). Catalysed by amidase: ACE3JL_05785.
* 2-Phenylacetamide => Phenylacetic acid. 2-Phenylacetamide + H2O <=> Phenylacetic acid + Ammonia (R02540, EC 3.5.1.4). Catalysed by amidase: ACE3JL_05785.
